blankName (saracardoso/Metabolic_Models): Pyrimidine metabolism
Organism: Homo sapiens
73 reactions and 75 genes.

1. MAR04030, EC 2.7.4.6
   ADP + CTP ⇌ ATP + CDP  (mitochondria)
   Genes: NME1-NME2 or NME3 or NME4 or NME5 or NME7 or NME6 or NME1 or NME2
   Evidence: PMID 132087

2. MAR04670, EC 2.7.4.6
   ADP + dCTP → ATP + dCDP  (cytosol)
   Genes: NME1-NME2 or NME3 or NME4 or NME5 or NME7 or NME6 or NME1 or NME2
   Evidence: PMID 11768308, 2546816, 2832402 Closed in the default model.

3. MAR04512, EC 2.7.4.14
   ADP + dCDP ⇌ ATP + dCMP  (cytosol)
   Genes: CMPK1
   Evidence: PMID 10462544, 11912132

4. MAR04510, EC 3.1.3.5
   dCMP + H2O → deoxycytidine + Pi  (cytosol)
   Genes: ACP3 or NT5C2 or NT5C1A or NT5C3A or NT5C or NT5E or NT5C3B or RBAK or NT5C1B or NT5M or NT5C1B-RDH14
   Evidence: PMID 11690631, 17405878, 6284244, 7999131 Closed in the default model.

5. MAR04513, EC 2.7.1.74
   ATP + deoxycytidine → ADP + dCMP + H+  (cytosol)
   Genes: DCK
   Evidence: PMID 12036920, 1657002, 213049, 8399394, 9342341, 9593124

6. MAR04514, EC 3.5.4.14
   deoxycytidine + H2O → deoxyuridine + NH3  (cytosol)
   Genes: AICDA or CDA Closed in the default model.

7. MAR06623, EC 2.7.1.21
   deoxyuridine + dGTP → dGDP + dUMP + H+  (cytosol)
   Genes: TK1
   Evidence: PMID 11812127 Closed in the default model.

8. MAR04642, EC 3.1.3.-
   dUMP + H2O → deoxyuridine + Pi  (cytosol)
   Genes: NT5C or NT5M

9. MAR04644, EC 2.1.1.45
   5,10-methylene-THF + dUMP ⇌ dihydrofolate + dTMP  (cytosol)
   Genes: TYMS
   Evidence: PMID 15375535, 15992031, 34155, 3567221, 8621617

10. MAR04056, EC 3.1.3.5, 3.1.3.35
   dTMP + H2O → Pi + thymidine  (cytosol)
   Genes: ACP3 or NT5C2 or NT5C1A or NT5C3A or NT5C or NT5E or NT5C3B or RBAK or NT5C1B or NT5M or NT5C1B-RDH14
   Evidence: PMID 14235544, 15262124, 15990964 Closed in the default model.

11. MAR04485, EC 2.4.2.1, 2.4.2.4
   2-deoxy-D-ribose-1-phosphate + thymine ⇌ Pi + thymidine  (cytosol)
   Genes: TYMP or PNP
   Evidence: PMID 15262124, 15990964

12. MAR04637, EC 2.7.4.12, 2.7.4.9
   ADP + dTDP ⇌ ATP + dTMP  (cytosol)
   Genes: DTYMK
   Evidence: PMID 8845311

13. MAR04675, EC 2.7.4.6
   ATP + dUDP → ADP + dUTP  (mitochondria)
   Genes: NME1-NME2 or NME3 or NME4 or NME5 or NME7 or NME6 or NME1 or NME2
   Evidence: PMID 132087 Closed in the default model.

14. MAR04643, EC 3.6.1.23, 3.6.1.19
   dUTP + H2O → dUMP + H+ + PPi  (mitochondria)
   Genes: ITPA or DUT
   Evidence: PMID 8631816

15. MAR06621, EC 1.17.4.1
   dUTP + H2O + oxidized thioredoxin ⇌ thioredoxin + UTP  (mitochondria)
   Genes: (RRM2B and TXN2 and RRM1 and RRM2) or (RRM2B and TXN and RRM1 and RRM2)
   Evidence: PMID 6997299, 8483833

16. Ribonucleoside-Diphosphate Reductase, EC 1.17.4.1
   thioredoxin + UTP ⇌ dUTP + H2O + oxidized thioredoxin  (mitochondria)
   Evidence: PMID 6997299, 8483833

17. MAR06615, EC 2.7.4.6
   dADP + dTTP → dATP + dTDP  (mitochondria)
   Genes: NME1-NME2 or NME3 or NME4 or NME5 or NME7 or NME6 or NME1 or NME2
   Evidence: PMID 3026468 Closed in the default model.

18. MAR06612, EC 2.7.4.9
   dADP + dTDP ⇌ dATP + dTMP  (mitochondria)
   Genes: DTYMK
   Evidence: PMID 8024690

19. MAR04484, EC 3.1.3.5, 3.1.3.35
   dTMP + H2O → Pi + thymidine  (mitochondria)
   Genes: ACP3 or NT5C2 or NT5C1A or NT5C3A or NT5C or NT5E or NT5C3B or RBAK or NT5C1B or NT5M or NT5C1B-RDH14
   Evidence: PMID 14235544, 15262124, 15990964 Closed in the default model.

20. DTMP Kinase in Mitochondria
   ATP + dTMP → ADP + dTDP  (mitochondria)
   Genes: DTYMK
   Evidence: PMID 17403938

21. MAR06616, EC 2.7.4.6
   dADP + dTTP → dATP + dTDP  (nucleus)
   Genes: NME1-NME2 or NME3 or NME4 or NME5 or NME7 or NME6 or NME1 or NME2
   Evidence: PMID 3026468 Closed in the default model.

22. MAR03793, EC 2.6.1.40
   2-methyl-3-oxopropanoate + alanine → D-3-amino-isobutanoate + pyruvate  (mitochondria)
   Genes: AGXT2
   Evidence: PMID 5773299 Closed in the default model.

23. MAR03931, EC 1.8.1.9
   H+ + NADPH + oxidized thioredoxin → NADP+ + thioredoxin  (cytosol)
   Genes: TXNRD2 or TXNRD3 or TXNRD1
   Evidence: PMID 10462449, 11060283, 15110392

24. MAR04008, EC 2.7.4.14, 2.7.4.4
   ADP + UDP ⇌ ATP + UMP  (cytosol)
   Genes: CMPK1
   Evidence: PMID 10462544, 11912132, 132087, 7581800, 8867780

25. MAR03970, EC 3.1.3.5
   H2O + UMP → Pi + uridine  (cytosol)
   Genes: NT5C2 or NT5C1A or NT5C3A or NT5C or NT5E or NT5C3B or NT5C1B or NT5M or NT5C1B-RDH14 Closed in the default model.

26. MAR03969, EC 2.7.1.48
   ITP + uridine → H+ + IDP + UMP  (cytosol)
   Genes: UCK1 or UCK2

27. MAR04579, EC 2.4.2.3
   Pi + uridine → ribose-1-phosphate + uracil  (cytosol)
   Genes: UPP2 or UPP1
   Evidence: PMID 8339277 Closed in the default model.

28. MAR04343, EC 2.4.2.9
   PRPP + uracil → PPi + UMP  (cytosol)
   Genes: UPRT

29. MAR04345, EC 1.3.1.2
   5,6-Dihydrouracil + NADP+ ⇌ H+ + NADPH + uracil  (cytosol)
   Genes: DPYD
   Evidence: PMID 15450176, 8429016

30. MAR05299, EC 2.7.1.48
   ATP + uridine → ADP + H+ + UMP  (cytosol)
   Genes: UCK1 or UCK2 or UCKL1
   Evidence: PMID 11306702, 9923963

31. MAR05352, EC 2.7.1.48
   dUTP + uridine → dUDP + H+ + UMP  (cytosol)
   Genes: UCK1 or UCK2 or UCKL1
   Evidence: PMID 11306702, 11494055, 64250, 9923963

32. MAR04034, EC 6.3.5.5
   2 ATP + glutamine + H2O + HCO3- → 2 ADP + carbamoyl-phosphate + glutamate + 2 H+ + Pi  (cytosol)
   Genes: CAD
   Evidence: PMID 2472341, 29209, 8089153

33. MAR04036, EC 4.1.1.23
   H+ + orotidine-5-phosphate → CO2 + UMP  (cytosol)
   Genes: UMPS
   Evidence: PMID 856170, 8631878, 9042911 Closed in the default model.

34. MAR04059, EC 3.6.1.5, 3.6.1.6
   H2O + UDP → H+ + Pi + UMP  (endoplasmic reticulum)
   Genes: ENTPD2 or ENTPD1 or ENTPD3 or CANT1 or ENTPD5 or ENTPD8 or ENTPD4 or ENTPD6
   Evidence: PMID 10858452

35. MAR04060, EC 3.6.1.5, 3.6.1.6
   H2O + UDP → H+ + Pi + UMP  (extracellular)
   Genes: ENTPD2 or ENTPD1 or ENTPD3 or CANT1 or ENTPD5 or ENTPD8 or ENTPD4 or ENTPD6
   Evidence: PMID 10858452 Closed in the default model.

36. MAR04127, EC 3.6.1.8, 3.6.1.9, 3.6.1.45
   H2O + UDP-glucose → glucose-1-phosphate + 2 H+ + UMP  (cytosol)
   Genes: ENPP3 or NUDT14 or ENPP1
   Evidence: PMID 11579996, 11946484, 12429023, 12846830, 1315502, 2822037, 2848456, 3001038, 4403504, 7532398, 7860751, 8001561 Closed in the default model.

37. MAR04177, EC 3.1.3.5
   CMP + H2O → cytidine + Pi  (cytosol)
   Genes: ACP3 or NT5C2 or NT5C1A or NT5C3A or NT5C or NT5E or NT5C3B or RBAK or NT5C1B or NT5M or NT5C1B-RDH14
   Evidence: PMID 7479738 Closed in the default model.

38. MAR04182, EC 2.7.1.-
   cytidine + GTP → CMP + GDP + H+  (cytosol)
   Genes: FAM20B or FN3KRP or NOL9 or FN3K or FGGY Closed in the default model.

39. MAR04580, EC 3.5.4.5
   cytidine + H2O → NH3 + uridine  (cytosol)
   Genes: AICDA or CDA or APOBEC4
   Evidence: PMID 17066440, 17560270, 17640070, 17672864, 18306229 Closed in the default model.

40. MAR04676, EC 2.7.1.48
   cytidine + dUTP → CMP + dUDP + H+  (cytosol)
   Genes: UCK1 or UCK2 or UCKL1
   Evidence: PMID 11306702, 9923963

41. MAR04179, EC 3.1.3.5
   CMP + H2O → cytidine + Pi  (extracellular)
   Genes: ACP3 or NT5C2 or NT5C1A or NT5C3A or NT5C or NT5E or NT5C3B or RBAK or NT5C1B or NT5M or NT5C1B-RDH14
   Evidence: PMID 7479738 Closed in the default model.

42. MAR04192, EC 3.6.1.5
   CTP + H2O → CDP + H+ + Pi  (extracellular)
   Genes: ENTPD1 or ENTPD3 or ENTPD8
   Evidence: PMID 15652174, 16752921, 17095758

43. MAR04183, EC 3.6.1.5
   CDP + H2O → CMP + H+ + Pi  (extracellular)
   Genes: ENTPD1 or ENTPD3 or ENTPD8
   Evidence: PMID 15652174, 16752921, 17095758 Closed in the default model.

44. MAR04210, EC 2.7.1.40
   H+ + PEP + UDP → pyruvate + UTP  (cytosol)
   Genes: PKM or PKLR
   Evidence: PMID 1009117, 7154942

45. MAR06627, EC 2.7.1.40
   dTDP + H+ + PEP ⇌ dTTP + pyruvate  (cytosol)
   Genes: PKM or PKLR
   Evidence: PMID 8967971, 10585400

46. MAR06614, EC 2.7.4.6
   dADP + dTTP → dATP + dTDP  (cytosol)
   Genes: NME1-NME2 or NME3 or NME4 or NME5 or NME7 or NME6 or NME1 or NME2
   Evidence: PMID 3026468 Closed in the default model.

47. MAR04635, EC 2.7.4.6
   ADP + dTTP → ATP + dTDP  (cytosol)
   Genes: NME1-NME2 or NME3 or NME4 or NME5 or NME7 or NME6 or NME1 or NME2
   Evidence: PMID 132087 Closed in the default model.

48. MAR04006, EC 2.7.4.6
   ADP + UTP → ATP + UDP  (cytosol)
   Genes: NME1-NME2 or NME3 or NME4 or NME5 or NME7 or NME6 or NME1 or NME2
   Evidence: PMID 132087 Closed in the default model.

49. MAR04032, EC 6.3.4.2
   ATP + NH3 + UTP → ADP + CTP + H+ + Pi  (cytosol)
   Genes: CTPS2 or CTPS1
   Evidence: PMID 10064135, 7695960, 8365402, 932036 Closed in the default model.

50. MAR04028, EC 2.7.4.6
   ADP + CTP → ATP + CDP  (cytosol)
   Genes: NME1-NME2 or NME3 or NME4 or NME5 or NME7 or NME6 or NME1 or NME2
   Evidence: PMID 132087 Closed in the default model.

51. MAR04194, EC 6.3.4.2
   ATP + glutamine + H2O + UTP → ADP + CTP + glutamate + 2 H+ + Pi  (cytosol)
   Genes: CTPS2 or CTPS1
   Evidence: PMID 16820675, 932036 Closed in the default model.

52. MAR04211, EC 3.6.1.19
   H2O + UTP → H+ + PPi + UMP  (extracellular)
   Genes: ITPA
   Evidence: PMID 15652174, 16752921, 17095758

53. MAR04346, EC 3.5.2.2
   5,6-Dihydrouracil + H2O → 3-ureidopropionate + H+  (cytosol)
   Genes: DPYSL2 or DPYSL3 or DPYS
   Evidence: PMID 2827580 Closed in the default model.

54. MAR04470, EC 1.3.1.2
   H+ + NADH + thymine → dihydrothymine + NAD+  (cytosol)
   Genes: DPYD
   Evidence: PMID 1260500, 8615641

55. MAR04736, EC 3.5.2.2
   dihydrothymine + H2O → 3-ureidoisobutyrate + H+  (cytosol)
   Genes: DPYS
   Evidence: PMID 17065093 Closed in the default model.

56. MAR04819, EC 3.5.1.6
   3-ureidoisobutyrate + H+ + H2O → CO2 + D-3-amino-isobutanoate + NH3  (cytosol)
   Genes: UPB1
   Evidence: PMID 10542323, 3678231 Closed in the default model.

57. Beta-Ureidopropionase (D-3-Amino-Isobutanoate Forming), EC 3.5.1.6
   3-ureidoisobutyrate + 2 H+ + H2O → CO2 + D-3-amino-isobutanoate + NH4+  (cytosol)
   Genes: UPB1
   Evidence: PMID 11508704, 5773299 Closed in the default model.

58. MAR04471, EC 1.3.1.2
   H+ + NADH + thymine → dihydrothymine + NAD+  (mitochondria)
   Genes: DPYD
   Evidence: PMID 1260500, 8615641

59. MAR04472, EC 1.3.1.2
   H+ + NADPH + thymine → dihydrothymine + NADP+  (cytosol)
   Genes: DPYD
   Evidence: PMID 15450176

60. MAR04577, EC 2.4.2.10
   orotidine-5-phosphate + PPi → orotate + PRPP  (cytosol)
   Genes: UMPS
   Evidence: PMID 6338005 Closed in the default model.

61. MAR04575, EC 1.3.5.2, 1.3.1.14
   (S)-dihydroorotate [cytosol] + ubiquinone [mitochondria] ⇌ orotate [cytosol] + ubiquinol [mitochondria]
   Genes: DHODH
   Evidence: PMID 184741, 199900, 216313, 2540819, 3733756, 6186531, 7196415, 8925840, 9179295

62. MAR04608, EC 3.5.2.3
   (S)-dihydroorotate + H2O → H+ + N-carbamoyl-L-aspartate  (cytosol)
   Genes: CAD
   Evidence: PMID 2903106, 4831620 Closed in the default model.

63. MAR04050, EC 2.1.3.2
   H+ + N-carbamoyl-L-aspartate + Pi → aspartate + carbamoyl-phosphate  (cytosol)
   Genes: CAD
   Evidence: PMID 13319326, 29209 Closed in the default model.

64. MAR04672, EC 3.5.4.13
   dCTP + H2O → dUTP + NH3  (cytosol) Closed in the default model.

65. MAR04673, EC 2.7.4.6
   ADP + dUTP → ATP + dUDP  (cytosol)
   Genes: NME1-NME2 or NME3 or NME4 or NME5 or NME7 or NME6 or NME1 or NME2
   Evidence: PMID 132087 Closed in the default model.

66. DUTP Diphosphatase
   dUTP + H2O → dUMP + H+ + PPi  (cytosol) Closed in the default model.

67. MAR06622, EC 1.17.4.1
   thioredoxin + UTP → dUTP + H2O + oxidized thioredoxin  (nucleus)
   Genes: (RRM2B and TXN2 and RRM1 and RRM2) or (RRM2B and TXN and RRM1 and RRM2)
   Evidence: PMID 6997299, 8483833

68. MAR06624, EC 2.7.1.21
   deoxyuridine + dGTP → dGDP + dUMP + H+  (mitochondria)
   Genes: TK2
   Evidence: PMID 11812127

69. MAR08072
   2-deoxy-D-ribose-1-phosphate + H2O → deoxyribose + Pi  (cytosol) Closed in the default model.

70. MAR08637
   cytosine + H2O → NH3 + uracil  (cytosol)

71. 2-Deoxyguanosine 5-Triphosphate Pyrophosphohydrolase, EC 3.6.1.19
   H2O + dGTP ⇌ H+ + PPi + dGMP  (extracellular)
   Genes: ITPA
   Evidence: PMID 15652174, 16752921, 17095758

72. DTTP Nucleotidohydrolase, EC 3.6.1.39
   H2O + dTTP → H+ + Pi + dTDP  (extracellular)
   Genes: ENTPD1 or ENTPD3 or ENTPD8
   Evidence: PMID 1320895, 6097526, 6297538 Closed in the default model.

73. DTDP Diphosphohydrolase, EC 3.6.1.5
   H2O + dTDP → H+ + Pi + dTMP  (extracellular)
   Genes: ENTPD1 or ENTPD3 or ENTPD8
   Evidence: PMID 15652174, 16752921, 17095758 Closed in the default model.